Lactobacillus rhamnosus strain 906_LRHA (Tjmoutinho/Lactobacillus): Starch and sucrose metabolism
Organism: Lacticaseibacillus rhamnosus
12 reactions and 18 genes.
The model file names no subsystems; reactions are grouped by the subsystem or pathway that their identifiers have in BiGG, VMH, KEGG or MetaCyc, so a group may be only a fragment of its pathway.

1. ATP:alpha-D-glucose-1-phosphate adenylyltransferase (rxn00695_c), EC 2.7.7.27
   ATP + Glucose-1-phosphate <-> PPi + ADPglucose  (cytosol)
   Genes: 47715__SBML_DOTrSBML_DOT__peg_._1331 and 47715__SBML_DOTrSBML_DOT__peg_._1332

2. alpha,alpha-Trehalose:orthophosphate beta-D-glucosyltransferase (rxn01966_c), EC 2.4.1.64
   Phosphate + TRHL <-> D-Glucose + beta-D-Glucose 1-phosphate  (cytosol)
   Genes: 47715__SBML_DOTrSBML_DOT__peg_._859

3. Maltose:phosphate 1-beta-D-glucosyltransferase (rxn01132_c), EC 2.4.1.8
   Phosphate + Maltose <-> D-Glucose + beta-D-Glucose 1-phosphate  (cytosol)
   Genes: 47715__SBML_DOTrSBML_DOT__peg_._859

4. alpha,alpha-Trehalose-6-phosphate phosphoglucohydrolase (rxn00606_c), EC 3.2.1.122, 3.2.1.93
   H2O + Trehalose 6-phosphate <-> D-Glucose + D-glucose-6-phosphate  (cytosol)
   Genes: 47715__SBML_DOTrSBML_DOT__peg_._1111 or 47715__SBML_DOTrSBML_DOT__peg_._2983

5. Maltodextrin glucosidase (maltotriose) (rxn05746_c), EC 2.4.1.8, 3.2.1.20
   H2O + Amylotriose <-> D-Glucose + Maltose  (cytosol)
   Genes: 47715__SBML_DOTrSBML_DOT__peg_._2745 or 47715__SBML_DOTrSBML_DOT__peg_._2914 or 47715__SBML_DOTrSBML_DOT__peg_._2915

6. alpha,alpha-Trehalose glucohydrolase (rxn00007_c), EC 3.2.1.28
   H2O + TRHL <-> 2 D-Glucose  (cytosol)
   Genes: 47715__SBML_DOTrSBML_DOT__peg_._2375

7. maltose glucohydrolase (rxn00022_c), EC 3.2.1.20
   H2O + Maltose -> 2 D-Glucose  (cytosol)
   Genes: (47715__SBML_DOTrSBML_DOT__peg_._2745 or 47715__SBML_DOTrSBML_DOT__peg_._2914 or 47715__SBML_DOTrSBML_DOT__peg_._2915) or 47715__SBML_DOTrSBML_DOT__peg_._2981 or (47715__SBML_DOTrSBML_DOT__peg_._1496 or 47715__SBML_DOTrSBML_DOT__peg_._612)

8. beta-D-Glucose 1-phosphate 1,6-phosphomutase (rxn01967_c), EC 5.4.2.6
   beta-D-Glucose 1-phosphate <-> beta-D-Glucose 6-phosphate  (cytosol)
   Genes: 47715__SBML_DOTrSBML_DOT__peg_._858 or 47715__SBML_DOTrSBML_DOT__peg_._858

9. cellobiose glucohydrolase (rxn00020_c), EC 3.2.1.21
   H2O + CELB -> 2 beta-D-Glucose  (cytosol)
   Genes: 47715__SBML_DOTrSBML_DOT__peg_._681

10. 3-phospho-D-glyceroyl-phosphate:alpha-D-glucose-1-phosphate 6-phosphotransferase (rxn01215_c), EC 2.7.1.106
   H+ + Glucose-1-phosphate + 1,3-Bisphospho-D-glycerate <-> 3-Phosphoglycerate + alpha-D-glucose-1,6-biphosphate  (cytosol)
   Genes: 47715__SBML_DOTrSBML_DOT__peg_._2461

11. Maltose-6'-phosphate 6-phosphoglucohydrolase (rxn00607_c), EC 3.2.1.122
   H2O + maltose-6-phosphate -> D-Glucose + D-glucose-6-phosphate  (cytosol)
   Genes: 47715__SBML_DOTrSBML_DOT__peg_._2770 or 47715__SBML_DOTrSBML_DOT__peg_._2930 or 47715__SBML_DOTrSBML_DOT__peg_._2951

12. cellobiose glucohydrolase (rxn00222_c), EC 3.2.1.21, 3.2.1.74
   H2O + CELB -> 2 D-Glucose  (cytosol)
   Genes: 47715__SBML_DOTrSBML_DOT__peg_._681

Genes: 47715__SBML_DOTrSBML_DOT__peg_._2745, 47715__SBML_DOTrSBML_DOT__peg_._2914, 47715__SBML_DOTrSBML_DOT__peg_._2915, 47715__SBML_DOTrSBML_DOT__peg_._2981, 47715__SBML_DOTrSBML_DOT__peg_._1496, 47715__SBML_DOTrSBML_DOT__peg_._612, 47715__SBML_DOTrSBML_DOT__peg_._1331, 47715__SBML_DOTrSBML_DOT__peg_._1332, 47715__SBML_DOTrSBML_DOT__peg_._859, 47715__SBML_DOTrSBML_DOT__peg_._681, 47715__SBML_DOTrSBML_DOT__peg_._2461, 47715__SBML_DOTrSBML_DOT__peg_._858, 47715__SBML_DOTrSBML_DOT__peg_._1111, 47715__SBML_DOTrSBML_DOT__peg_._2983, 47715__SBML_DOTrSBML_DOT__peg_._2770, 47715__SBML_DOTrSBML_DOT__peg_._2930, 47715__SBML_DOTrSBML_DOT__peg_._2951, 47715__SBML_DOTrSBML_DOT__peg_._2375